AGORA2 Escherichia coli DEC14B: Lysine metabolism
Organism: Escherichia coli DEC14B
20 reactions and 23 genes.

- N2-Acetyl-L-aminoadipyl-delta-phosphate + NADPH → N2-Acetyl-L-aminoadipate semialdehyde + NADP+ + phosphate in the cytosol. Lysine biosynthesis AAA pathway 2/AcetylCoA to Lysine, encoded by BE76_RS05395 or WP_000799956.1 or WP_001289162.1.
- H2O + Lysopine + NADP+ ⇌ H+ + L-lysine + NADPH + Pyruvate in the cytosol. N2-(D-1-carboxylethyl)-L-lysine:NADP+ oxidoreductase (L-lysine-forming), encoded by WP_001295331.1 or BE76_RS21135.
- L-lysine ⇌ (3S)-3,6-Diaminohexanoate in the cytosol. Lysine 2,3-aminomutase (EC 5.4.3.2), encoded by BE76_RS01140.
- H+ + L-lysine → 1,5-Diaminopentane + CO2 in the cytosol. lysine decarboxylase (EC 4.1.1.18), encoded by (WP_000978647.1 or WP_001295380.1) or BE76_RS01260 or BE76_RS22140.
- 1,5-Diaminopentane + 2-Oxoglutarate → L-glutamate + H2O + H+ + Piperideine in the cytosol. Cadaverine aminotranferase, no gene assigned.
- 5-Aminopentanoate + 2-Oxoglutarate ⇌ L-glutamate + 5-Oxopentanoate in the cytosol. 5-aminopentanoate:2-oxoglutarate aminotransferase (EC 2.6.1.48), no gene assigned.
- 2-Oxoglutarate + N-Succinyl-LL-2,6-diaminoheptanedioate ⇌ L-glutamate + N-Succinyl-2-L-amino-6-oxoheptanedioate in the cytosol. succinyldiaminopimelate transaminase (EC 2.6.1.17), encoded by 868202.3.4028_8.peg.
- H2O + NAD+ + 5-Oxopentanoate ⇌ Glutarate + 2 H+ + NADH in the cytosol. glutarate-semialdehyde:NAD+ oxidoreductase (EC 1.2.1.20), no gene assigned.
- ATP + CoA + Glutarate → ADP + glutaryl-CoA(5-) + phosphate in the cytosol. glutaryl-CoA synthetase (EC 6.2.1.6), no gene assigned.
- 2 H2O + NAD+ + Piperideine → 5-Aminopentanoate + H+ + NADH in the cytosol. Piperideine dehydrogenase (EC 1.5.1), no gene assigned.
- L-lysine ⇌ D-lysine in the cytosol. Lysine racemase, encoded by BE76_RS03200 or BE76_RS10800.
- L-Aspartate 4-semialdehyde + Pyruvate ⇌ 4-hydroxy-tetrahydrodipicolinate + H2O + H+ in the cytosol. 4-hydroxy-tetrahydrodipicolinate synthase, encoded by 868202.3.3040.peg.
- 4-hydroxy-tetrahydrodipicolinate + H+ + NADH ⇌ H2O + NAD+ + 2,3,4,5-Tetrahydrodipicolinate in the cytosol. 4-hydroxy-tetrahydrodipicolinate reductase, encoded by 868202.3.187.peg.
- H2O + Succinyl-CoA + 2,3,4,5-Tetrahydrodipicolinate → CoA + N-Succinyl-2-L-amino-6-oxoheptanedioate in the cytosol. tetrahydrodipicolinate succinylase (EC 2.3.1.117), encoded by 868202.3.333.peg.
- H2O + N6-Acetyl-LL-2,6-diaminoheptanedioate ⇌ LL-2,6-Diaminoheptanedioate + Acetate in the cytosol. N-acetyl-L,L-diaminopimelate deacetylase (EC 3.5.1.47), encoded by 868202.3.4546_17.peg.
- LL-2,6-Diaminoheptanedioate ⇌ meso-2,6-Diaminoheptanedioate in the cytosol. diaminopimelate epimerase (EC 5.1.1.7), encoded by BE76_RS03365 or WP_001380168.1.
- meso-2,6-Diaminoheptanedioate + H+ → CO2 + L-lysine in the cytosol. diaminopimelate decarboxylase (EC 4.1.1.20), encoded by 868202.3.2702_21.peg or 868202.3.4560_22.peg.
- S-Adenosyl-L-methionine + Peptidyl-L-lysine → Protein N6-Methyl-L-Lysine + S-Adenosyl-L-homocysteine in the cytosol. HMR 6975 (EC 2.1.1.43), encoded by BE76_RS11295.
- Protein N6-Methyl-L-Lysine + S-Adenosyl-L-methionine → Protein N6,N6-dimethyl-L-lysine + S-Adenosyl-L-homocysteine in the cytosol. S-Adenosyl-L-Methionine:Cytochrome-C-L-Lysine N6-Methyltransferase (EC 2.1.1.43), encoded by BE76_RS11295.
- H2O + N-Succinyl-LL-2,6-diaminoheptanedioate → LL-2,6-Diaminoheptanedioate + Succinate in the cytosol. succinyl-diaminopimelate desuccinylase (EC 3.5.1.18), encoded by 868202.3.3030.peg.

Genes: 868202.3.187.peg, 868202.3.3040.peg, BE76_RS05395, WP_000799956.1, WP_001289162.1, WP_001295331.1, BE76_RS21135, 868202.3.4546_17.peg, 868202.3.2702_21.peg, 868202.3.4560_22.peg, BE76_RS03365, WP_001380168.1, BE76_RS11295, BE76_RS01140, WP_000978647.1, WP_001295380.1, BE76_RS01260, BE76_RS22140, BE76_RS03200, BE76_RS10800, 868202.3.3030.peg, 868202.3.4028_8.peg, 868202.3.333.peg